bin.57 (ParkinsonLab/Chicken_microbiome): purine ribonucleosides degradation
Organism: an organism or community that the file does not name
3 reactions and 1 gene.

1. D-Ribose 1,5-phosphomutase, EC 5.4.2.7, 2.7.5.6
   Ribose 1-phosphate ⇌ ribose-5-phosphate  (cytosol)
   Genes: k141_777300_6627_7733

2. 2-Deoxy-D-ribose 1-phosphate 1,5-phosphomutase, EC 5.4.2.7, 2.7.5.6
   deoxyribose-1-phosphate ⇌ deoxyribose-5-phosphate  (cytosol)
   Genes: k141_777300_6627_7733

3. D-Ribose 1,5-phosphomutase, EC 5.4.2.7, 2.7.5.6
   Ribose 1-phosphate ⇌ alpha-D-Ribose 5-phosphate  (cytosol)
   Genes: k141_777300_6627_7733